A KEGG organism pathway
Organism: Clostridium botulinum F Langeland (Prokaryotes > Bacteria > Clostridia > Clostridium)
The steps and any description are KEGG's general ones. This genome's genes are matched to them by orthology.

## Reactions
  D-Glucose 1-phosphate => dTDP-glucose. dTTP + D-Glucose 1-phosphate <=> Diphosphate + dTDP-glucose (R02328, EC 2.7.7.24). Catalysed by glucose-1-phosphate thymidylyltransferase: CLI_2115.
  dTDP-glucose => dTDP-4-oxo-6-deoxy-D-glucose. dTDP-glucose <=> dTDP-4-oxo-6-deoxy-D-glucose + H2O (R06513, EC 4.2.1.46). Catalysed by dTDP-glucose 4,6-dehydratase: rfbB (CLI_2116).

The pathway described above: Acarbose and validamycin biosynthesis - Clostridium botulinum F Langeland
KEGG pathway cbf00525
Class: Metabolism > Biosynthesis of other secondary metabolites
